PlantCoreMetabolism v2.0.0 (cropsinsilico/tissue-specific-FBA-models): pentosephosphatepathway(non-oxidativebranch)
Organism: an organism or community that the file does not name
6 reactions.

- RIBULOSE-5P <-> XYLULOSE-5-PHOSPHATE in the cytoplasm. RIBULP3EPIM-RXN:ribulose phosphate 3-epimerase (EC 5.1.3.1), no gene assigned.
- Glyceraldehyde3-phosphate + D-SEDOHEPTULOSE-7-P <-> RIBOSE_5P + XYLULOSE-5-PHOSPHATE in the plastid. 1TRANSKETO-RXN:Transketolase (EC 2.2.1.1), no gene assigned.
- RIBOSE_5P <-> RIBULOSE-5P in the plastid. RIB5PISOM-RXN:Ribose 5-phosphate epimerase (EC 5.3.1.6), no gene assigned.
- RIBULOSE-5P <-> XYLULOSE-5-PHOSPHATE in the plastid. RIBULP3EPIM-RXN:ribulose phosphate 3-epimerase (EC 5.1.3.1), no gene assigned.
- ERYTHROSE-4P + XYLULOSE-5-PHOSPHATE <-> FRUCTOSE-6P + Glyceraldehyde3-phosphate in the plastid. 2TRANSKETO-RXN:Transketolase (EC 2.2.1.1), no gene assigned.
- Glyceraldehyde3-phosphate + D-SEDOHEPTULOSE-7-P <-> ERYTHROSE-4P + FRUCTOSE-6P in the plastid. TRANSALDOL-RXN:Transaldolase (EC 2.2.1.2), no gene assigned.